A KEGG organism pathway
Organism: Salmonella enterica subsp. enterica serovar Choleraesuis (Prokaryotes > Bacteria > Enterobacteria > Salmonella)
Derived from the reference map by orthology, which does not show that the pathway is active here.

Genes
  lig (SCH_2425): DNA ligase [K01972; EC 6.5.1.2]
  yicF (SCH_3662): putative DNA ligase [K01972; EC 6.5.1.2]
  dnaB (SCH_4125): putative replicative DNA helicase;chromosome replication; chain elongation [K02314; EC 5.6.2.3]
  dnaG (SCH_3157): DNA biosynthesis; DNA primase [K02316; EC 2.7.7.101]
  polA (SCH_3891): DNA polymerase I, 3' --> 5' polymerase, 5' --> 3' and 3' --> 5' exonuclease [K02335; EC 2.7.7.7]
  dnaE (SCH_0231): DNA polymerase III, alpha subunit [K02337; EC 2.7.7.7]
  dnaN (SCH_3755): DNA polymerase III, beta-subunit [K02338; EC 2.7.7.7]
  holC (SCH_4332): DNA polymerase III, chi subunit [K02339; EC 2.7.7.7]
  holA (SCH_0676): DNA polymerase III, delta subunit [K02340; EC 2.7.7.7]
  holB (SCH_1151): DNA polymerase III, delta prime subunit [K02341; EC 2.7.7.7]
  dnaQ (SCH_0260): DNA polymerase III, epsilon subunit, 3-5 exonucleolytic proofreading function [K02342; EC 2.7.7.7]
  dnaX (SCH_0525): DNA polymerase III, tau and gamma subunits; DNA elongation factor III [K02343; EC 2.7.7.7]
  holE (SCH_1881): DNA polymerase III, theta subunit [K02345; EC 2.7.7.7]
  ssb (SCH_0332): ssDNA-binding protein controls activity of RecBCD nuclease [K03111]
  ssb (SCH_120): single-stranded DNA binding protein [K03111]
  ssb (SCH_4134): ssDNA-binding protein controls activity of RecBCD nuclease [K03111]
  rnhA (SCH_0259): RNase HI, degrades RNA of DNA-RNA hybrids [K03469; EC 3.1.26.4]
  rnhB (SCH_0230): RNAse HII [K03470; EC 3.1.26.4]

Name of this pathway: DNA replication - Salmonella enterica subsp. enterica serovar Choleraesuis
KEGG pathway sec03030
Class: Genetic Information Processing > Replication and repair
